One subsystem of GCA_900200035.1 (dienerlab/2026_strain_course), a genome-scale metabolic model of an organism or community that the file does not name: 15 reactions and 21 genes.

- H2O + NAD + p-Hydroxybenzaldehyde <-> 2 H+ + NADH + 4-Hydroxybenzoate in the cytosol. 4-hydroxybenzaldehyde:NAD+ oxidoreductase (EC 1.2.1.28), encoded by FZTC01000014_1_76 or FZTC01000015_1_42 or FZTC01000015_1_516 or FZTC01000017_1_115 or FZTC01000019_1_121 or FZTC01000019_1_164 or FZTC01000019_1_171 or FZTC01000019_1_53.
- NAD + Phenylcarbinol <-> H+ + NADH + Benzaldehyde in the cytosol. Aromatic alcohol:NAD+ oxidoreductase (EC 1.1.1.90), encoded by FZTC01000009_1_76.
- H2O + NAD + Benzaldehyde <-> 2 H+ + NADH + Benzoate in the cytosol. Benzaldehyde:NAD+ oxidoreductase (EC 1.2.1.29), encoded by FZTC01000014_1_76 or FZTC01000015_1_42 or FZTC01000015_1_516 or FZTC01000017_1_115 or FZTC01000019_1_121 or FZTC01000019_1_171 or FZTC01000019_1_464 or FZTC01000019_1_53.
- H+ + NADH + Cyclohexanone <-> NAD + Hexalin in the cytosol. cyclohexanol:NAD+ oxidoreductase (EC 1.1.1.90), encoded by FZTC01000009_1_76.
- NAD + 2-phenylethanol <-> H+ + NADH + alpha-Tolualdehyde in the cytosol. Phenylethylalcohol:NAD+ oxidoreductase (EC 1.1.1.1), encoded by FZTC01000006_1_37 or FZTC01000009_1_76 or FZTC01000010_1_87 or FZTC01000012_1_157 or FZTC01000014_1_18 or FZTC01000018_1_14 or FZTC01000018_1_22 or FZTC01000019_1_132 or FZTC01000019_1_240 or FZTC01000019_1_787 or FZTC01000022_1_315 or FZTC01000023_1_36.
- NAD + Tyrosol <-> H+ + NADH + 4-Hydroxyphenylacetaldehyde in the cytosol. 4-Hydroxyphenylethanol:NAD+ oxidoreductase (EC 1.1.1.1), encoded by FZTC01000006_1_37 or FZTC01000009_1_76 or FZTC01000010_1_87 or FZTC01000012_1_157 or FZTC01000014_1_18 or FZTC01000018_1_14 or FZTC01000018_1_22 or FZTC01000019_1_132 or FZTC01000019_1_240 or FZTC01000019_1_787 or FZTC01000022_1_315 or FZTC01000023_1_36.
- NAD + p-Cumic alcohol <-> H+ + NADH + Cuminaldehyde in the cytosol. p-Cumic alcohol:NAD+ oxidoreductase (EC 1.1.1.90), encoded by FZTC01000009_1_76.
- NAD + 4-Tolylcarbinol <-> H+ + NADH + p-Tolualdehyde in the cytosol. 4-Methylbenzyl alcohol:NAD+ oxidoreductase (EC 1.1.1.90), encoded by FZTC01000009_1_76.
- H2O + NADP + p-Tolualdehyde <-> 2 H+ + NADPH + Toluate in the cytosol. p-Methylbenzaldehyde:NADP+ oxidoreductase (EC 1.2.1.28), encoded by FZTC01000019_1_164.
- NAD + 3-methylbenzylalcohol <-> H+ + NADH + m-Tolualdehyde in the cytosol. Benzyl alcohol dehydrogenase (EC 1.1.1.90), encoded by FZTC01000009_1_76.
- H2O + NADP + m-Tolualdehyde <-> 2 H+ + NADPH + m-toluate in the cytosol. rxn03935 (EC 1.2.1.28), encoded by FZTC01000019_1_164.
- NAD + 2-Methylbenzyl alcohol <-> H+ + NADH + o-Tolualdehyde in the cytosol. rxn03650 (EC 1.1.1.90), encoded by FZTC01000009_1_76.
- H2O + NADP + o-Tolualdehyde <-> 2 H+ + NADPH + o-Toluate in the cytosol. rxn03934 (EC 1.2.1.28), encoded by FZTC01000019_1_164.
- H2O + NAD + 3-Hydroxybenzaldehyde <-> 2 H+ + NADH + 3-Hydroxybenzoate in the cytosol. 3-hydroxybenzaldehyde:NAD+ oxidoreductase (EC 1.2.1.28), encoded by FZTC01000014_1_76 or FZTC01000015_1_42 or FZTC01000015_1_516 or FZTC01000017_1_115 or FZTC01000019_1_121 or FZTC01000019_1_164 or FZTC01000019_1_171 or FZTC01000019_1_53.
- NAD + Aromatic primary alcohol <-> H+ + NADH + Aromatic aldehyde in the cytosol. Aromatic alcohol:NAD+ oxidoreductase (EC 1.1.1.90), encoded by FZTC01000009_1_76.

Genes: FZTC01000014_1_76, FZTC01000015_1_42, FZTC01000015_1_516, FZTC01000017_1_115, FZTC01000019_1_121, FZTC01000019_1_164, FZTC01000019_1_171, FZTC01000019_1_53, FZTC01000019_1_464, FZTC01000009_1_76, FZTC01000006_1_37, FZTC01000010_1_87, FZTC01000012_1_157, FZTC01000014_1_18, FZTC01000018_1_14, FZTC01000018_1_22, FZTC01000019_1_132, FZTC01000019_1_240, FZTC01000019_1_787, FZTC01000022_1_315, FZTC01000023_1_36

Subsystem: toluene degradation to benzoate